Cardiolipin Biosynthesis CL(12:0/12:0/i-19:0/25:0) (SMP0189418)

Organism: Homo sapiens
Category: Metabolite Pathway / Metabolic

Description
Cardiolipin (CL) is an important component of the inner mitochondrial membrane where it constitutes about 20% of the total lipid composition. It is essential for the optimal function of numerous enzymes that are involved in mitochondrial energy metabolism (Wikipedia). Cardiolipin biosynthesis occurs mainly in the mitochondria, but there also exists an alternative synthesis route for CDP-diacylglycerol that takes place in the endoplasmic reticulum. This second route may supplement this pathway. All membrane-localized enzymes are coloured dark green in the image. First, dihydroxyacetone phosphate (or glycerone phosphate) from glycolysis is used by the cytosolic enzyme glycerol-3-phosphate dehydrogenase [NAD(+)] to synthesize sn-glycerol 3-phosphate. Second, the mitochondrial outer membrane enzyme glycerol-3-phosphate acyltransferase esterifies an acyl-group to the sn-1 position of sn-glycerol 3-phosphate to form 1-acyl-sn-glycerol 3-phosphate (lysophosphatidic acid or LPA). Third, the enzyme 1-acyl-sn-glycerol-3-phosphate acyltransferase converts LPA into phosphatidic acid (PA or 1,2-diacyl-sn-glycerol 3-phosphate) by esterifying an acyl-group to the sn-2 position of the glycerol backbone. PA is then transferred to the inner mitochondrial membrane to continue cardiolipin synthesis. Fourth, magnesium-dependent phosphatidate cytidylyltransferase catalyzes the conversion of PA into CDP-diacylglycerol. Fifth, CDP-diacylglycerol--glycerol-3-phosphate 3-phosphatidyltransferase synthesizes phosphatidylglycerophosphate (PGP). Sixth, phosphatidylglycerophosphatase and protein-tyrosine phosphatase dephosphorylates PGP to form phosphatidylglycerol (PG). Last, cardiolipin synthase catalyzes the synthesis of cardiolipin by transferring a phosphatidyl group from a second CDP-diacylglycerol to PG. It requires a divalent metal cation cofactor.

References
PMID 16678169, PMID 21173190, PMID 22409430, PMID 16460752, PMID 24549054, PMID 7772607, PMID 14702039, PMID 17974005